AGORA2 Escherichia coli 96 0109: Transport, periplasmatic (part 3 of 6)
Organism: Escherichia coli 96 0109
1138 reactions.

- cerivastatin-M1-glucuronide [periplasm] + proton [periplasm] -> cerivastatin-M1-glucuronide [cytosol] + proton [cytosol]. Glucuronate transport in via proton symport cerivastatin-M1-glucuronide, periplasmatic, no gene assigned.
- cerivastatin-M23-glucuronide [extracellular space] <-> cerivastatin-M23-glucuronide [periplasm]. cerivastatin-M23-glucuronide diffusion extracellular to periplasm, no gene assigned.
- cerivastatin-M23-glucuronide [periplasm] + proton [periplasm] -> cerivastatin-M23-glucuronide [cytosol] + proton [cytosol]. Glucuronate transport in via proton symport cerivastatin-M23-glucuronide, periplasmatic, no gene assigned.
- Cyanate [extracellular space] <-> Cyanate [periplasm]. Cyanate diffusion extracellular to periplasm, no gene assigned.
- Cyanate [periplasm] + proton [periplasm] -> Cyanate [cytosol] + proton [cytosol]. Cyanate transport via proton symport, periplasmatic, no gene assigned.
- Cytidine [extracellular space] <-> Cytidine [periplasm]. Cytidine diffusion extracellular to periplasm, no gene assigned.
- Cytidine [periplasm] + proton [periplasm] -> Cytidine [cytosol] + proton [cytosol]. cytidine transport in via proton symport, periplasmatic, no gene assigned.
- Cytidine [periplasm] + Sodium [periplasm] -> Cytidine [cytosol] + Sodium [cytosol]. Cytidine Transport in via Sodium Symport, periplasmatic, no gene assigned.
- Clonazepam [extracellular space] <-> Clonazepam [periplasm]. Clonazepam diffusion extracellular to periplasm, no gene assigned.
- Deaminated Amiodarone Glucuronide (M14) [extracellular space] <-> Deaminated Amiodarone Glucuronide (M14) [periplasm]. Deaminated Amiodarone Glucuronide (M14) diffusion extracellular to periplasm, no gene assigned.
- Deaminated Amiodarone Glucuronide (M14) [periplasm] + proton [periplasm] -> Deaminated Amiodarone Glucuronide (M14) [cytosol] + proton [cytosol]. Glucuronate transport in via proton symport Deaminated Amiodarone Glucuronide (M14), periplasmatic, no gene assigned.
- Deaminated Amiodarone (M5) [cytosol] -> Deaminated Amiodarone (M5) [periplasm]. beta-glucuronidase reaction product export Deaminated Amiodarone (M5), periplasmatic, no gene assigned.
- Deaminated Amiodarone (M5) [extracellular space] <-> Deaminated Amiodarone (M5) [periplasm]. Deaminated Amiodarone (M5) diffusion extracellular to periplasm, no gene assigned.
- 2-deoxyadenosine [extracellular space] <-> 2-deoxyadenosine [periplasm]. 2-deoxyadenosine diffusion extracellular to periplasm, no gene assigned.
- 2-deoxyadenosine [periplasm] + proton [periplasm] <-> 2-deoxyadenosine [cytosol] + proton [cytosol]. deoxyadenosine transport in via proton symport reversible, periplasmatic, no gene assigned.
- Diclofenac Acyl Glucuronide [extracellular space] <-> Diclofenac Acyl Glucuronide [periplasm]. Diclofenac Acyl Glucuronide diffusion extracellular to periplasm, no gene assigned.
- Diclofenac Acyl Glucuronide [periplasm] + proton [periplasm] -> Diclofenac Acyl Glucuronide [cytosol] + proton [cytosol]. Glucuronate transport in via proton symport Diclofenac Acyl Glucuronide, periplasmatic, no gene assigned.
- Diclofenac [cytosol] -> Diclofenac [periplasm]. beta-glucuronidase reaction product export Diclofenac, periplasmatic, no gene assigned.
- Diclofenac [extracellular space] <-> Diclofenac [periplasm]. Diclofenac diffusion extracellular to periplasm, no gene assigned.
- deoxycholic acid [extracellular space] <-> deoxycholic acid [periplasm]. deoxycholic acid diffusion extracellular to periplasm, no gene assigned.
- Deoxycytidine [extracellular space] <-> Deoxycytidine [periplasm]. Deoxycytidine diffusion extracellular to periplasm, no gene assigned.
- Deoxycytidine [periplasm] + proton [periplasm] <-> Deoxycytidine [cytosol] + proton [cytosol]. deoxycytidine transport in via proton symport reversible, periplasmatic, no gene assigned.
- Di-N-Desethylamiodarone Glucuronide Conjugate (DDEA_Glc) [extracellular space] <-> Di-N-Desethylamiodarone Glucuronide Conjugate (DDEA_Glc) [periplasm]. Di-N-Desethylamiodarone Glucuronide Conjugate (DDEA_Glc)  diffusion extracellular to periplasm, no gene assigned.
- Di-N-Desethylamiodarone Glucuronide Conjugate (DDEA_Glc) [periplasm] + proton [periplasm] -> Di-N-Desethylamiodarone Glucuronide Conjugate (DDEA_Glc) [cytosol] + proton [cytosol]. Glucuronate transport in via proton symport Di-N-Desethylamiodarone Glucuronide Conjugate (DDEA_Glc), periplasmatic, no gene assigned.
- Di-N-Desethylamiodarone (DDEA) [cytosol] -> Di-N-Desethylamiodarone (DDEA) [periplasm]. beta-glucuronidase reaction product export Di-N-Desethylamiodarone (DDEA), periplasmatic, no gene assigned.
- Di-N-Desethylamiodarone (DDEA) [extracellular space] <-> Di-N-Desethylamiodarone (DDEA) [periplasm]. Di-N-Desethylamiodarone (DDEA)  diffusion extracellular to periplasm, no gene assigned.
- Desmethylastemozole Glucuronide [extracellular space] <-> Desmethylastemozole Glucuronide [periplasm]. Desmethylastemozole Glucuronide diffusion extracellular to periplasm, no gene assigned.
- Desmethylastemozole Glucuronide [periplasm] + proton [periplasm] -> Desmethylastemozole Glucuronide [cytosol] + proton [cytosol]. Glucuronate transport in via proton symport Desmethylastemozole Glucuronide, periplasmatic, no gene assigned.
- Desmethylastemizole [cytosol] -> Desmethylastemizole [periplasm]. beta-glucuronidase reaction product export Desmethylastemizole, periplasmatic, no gene assigned.
- Desmethylastemizole [extracellular space] <-> Desmethylastemizole [periplasm]. Desmethylastemizole diffusion extracellular to periplasm, no gene assigned.
- Gemcitabine [extracellular space] <-> Gemcitabine [periplasm]. Gemcitabine diffusion extracellular to periplasm, no gene assigned.
- Gemcitabine + Water + proton -> 2,2-Difluorodeoxyuridine + Ammonium in the periplasm. Cytidine Deaminase (Gemcitabine), periplasmatic, no gene assigned.
- 2,2-Difluorodeoxyuridine [extracellular space] <-> 2,2-Difluorodeoxyuridine [periplasm]. 2,2-Difluorodeoxyuridine diffusion extracellular to periplasm, no gene assigned.
- glycochenodeoxycholate [extracellular space] <-> glycochenodeoxycholate [periplasm]. glycochenodeoxycholate diffusion extracellular to periplasm, no gene assigned.
- Deoxyguanosine [extracellular space] <-> Deoxyguanosine [periplasm]. Deoxyguanosine diffusion extracellular to periplasm, no gene assigned.
- Deoxyguanosine [periplasm] + proton [periplasm] -> Deoxyguanosine [cytosol] + proton [cytosol]. deoxyguanosine transport in via proton symport, periplasmatic, no gene assigned.
- 2,3-dihydroxicinnamic acid [extracellular space] <-> 2,3-dihydroxicinnamic acid [periplasm]. 2,3-dihydroxicinnamic acid diffusion extracellular to periplasm, no gene assigned.
- 2,3-dihydroxicinnamic acid [periplasm] + proton [periplasm] <-> 2,3-dihydroxicinnamic acid [cytosol] + proton [cytosol]. 2,3-dihydroxicinnamic acid transport in via proton symport reversible, periplasmatic, no gene assigned.
- 3-(2,3-Dihydroxyphenyl)propanoate [extracellular space] <-> 3-(2,3-Dihydroxyphenyl)propanoate [periplasm]. 3-(2,3-Dihydroxyphenyl)propanoate diffusion extracellular to periplasm, no gene assigned.
- 3-(2,3-Dihydroxyphenyl)propanoate [periplasm] + proton [periplasm] <-> 3-(2,3-Dihydroxyphenyl)propanoate [cytosol] + proton [cytosol]. 3-(2,3-Dihydroxyphenyl)propanoate transport in via proton symport reversible, periplasmatic, no gene assigned.
- Digoxin 16-Glucuronide [extracellular space] <-> Digoxin 16-Glucuronide [periplasm]. Digoxin 16-Glucuronide diffusion extracellular to periplasm, no gene assigned.
- Digoxin 16-Glucuronide [periplasm] + proton [periplasm] -> Digoxin 16-Glucuronide [cytosol] + proton [cytosol]. Glucuronate transport in via proton symport Digoxin 16-Glucuronide, periplasmatic, no gene assigned.
- Digoxin [cytosol] -> Digoxin [periplasm]. beta-glucuronidase reaction product export Digoxin, periplasmatic, no gene assigned.
- Digoxin [extracellular space] <-> Digoxin [periplasm]. Digoxin diffusion extracellular to periplasm, no gene assigned.
- Deoxyinosine [extracellular space] <-> Deoxyinosine [periplasm]. Deoxyinosine diffusion extracellular to periplasm, no gene assigned.
- Deoxyinosine [periplasm] + proton [periplasm] -> Deoxyinosine [cytosol] + proton [cytosol]. deoxyinosine transport in via proton symport, periplasmatic, no gene assigned.
- Deleobuvir Glucuronide [extracellular space] <-> Deleobuvir Glucuronide [periplasm]. Deleobuvir Glucuronide diffusion extracellular to periplasm, no gene assigned.
- Deleobuvir Glucuronide [periplasm] + proton [periplasm] -> Deleobuvir Glucuronide [cytosol] + proton [cytosol]. Glucuronate transport in via proton symport Deleobuvir Glucuronide, periplasmatic, no gene assigned.
- Deleobuvir [cytosol] -> Deleobuvir [periplasm]. beta-glucuronidase reaction product export Deleobuvir, periplasmatic, no gene assigned.
- Deleobuvir [extracellular space] <-> Deleobuvir [periplasm]. Deleobuvir diffusion extracellular to periplasm, no gene assigned.
- Dimethylamine [extracellular space] <-> Dimethylamine [periplasm]. Dimethylamine diffusion extracellular to periplasm, no gene assigned.
- Dimethylamine [periplasm] + proton [periplasm] <-> Dimethylamine [cytosol] + proton [cytosol]. Dimethylamine transport via proton symport, reversible, periplasmatic, no gene assigned.
- Dimethyl sulfoxide [extracellular space] <-> Dimethyl sulfoxide [periplasm]. Dimethyl sulfoxide diffusion extracellular to periplasm, no gene assigned.
- Dimethyl sulfide [extracellular space] <-> Dimethyl sulfide [periplasm]. Dimethyl sulfide diffusion extracellular to periplasm, no gene assigned.
- 5-O-Desmethyl Donepezil [cytosol] -> 5-O-Desmethyl Donepezil [periplasm]. beta-glucuronidase reaction product export 5-O-Desmethyl Donepezil, periplasmatic, no gene assigned.
- 5-O-Desmethyl Donepezil [extracellular space] <-> 5-O-Desmethyl Donepezil [periplasm]. 5-O-Desmethyl Donepezil diffusion extracellular to periplasm, no gene assigned.
- 6-O-Desmethyldonepezil [cytosol] -> 6-O-Desmethyldonepezil [periplasm]. beta-glucuronidase reaction product export 6-O-Desmethyldonepezil, periplasmatic, no gene assigned.
- 6-O-Desmethyldonepezil [extracellular space] <-> 6-O-Desmethyldonepezil [periplasm]. 6-O-Desmethyldonepezil diffusion extracellular to periplasm, no gene assigned.
- Donepezil Metabolite M11 [extracellular space] <-> Donepezil Metabolite M11 [periplasm]. Donepezil Metabolite M11 diffusion extracellular to periplasm, no gene assigned.
- Donepezil Metabolite M11 [periplasm] + proton [periplasm] -> Donepezil Metabolite M11 [cytosol] + proton [cytosol]. Glucuronate transport in via proton symport Donepezil Metabolite M11, periplasmatic, no gene assigned.
- Donepezil Metabolite M12 [extracellular space] <-> Donepezil Metabolite M12 [periplasm]. Donepezil Metabolite M12 diffusion extracellular to periplasm, no gene assigned.
- Donepezil Metabolite M12 [periplasm] + proton [periplasm] -> Donepezil Metabolite M12 [cytosol] + proton [cytosol]. Glucuronate transport in via proton symport Donepezil Metabolite M12, periplasmatic, no gene assigned.
- Donepezil Metabolite M13 [extracellular space] <-> Donepezil Metabolite M13 [periplasm]. Donepezil Metabolite M13 diffusion extracellular to periplasm, no gene assigned.
- Donepezil Metabolite M13 [periplasm] + proton [periplasm] -> Donepezil Metabolite M13 [cytosol] + proton [cytosol]. Glucuronate transport in via proton symport Donepezil Metabolite M13, periplasmatic, no gene assigned.
- Donepezil Metabolite M14 [extracellular space] <-> Donepezil Metabolite M14 [periplasm]. Donepezil Metabolite M14 diffusion extracellular to periplasm, no gene assigned.
- Donepezil Metabolite M14 [periplasm] + proton [periplasm] -> Donepezil Metabolite M14 [cytosol] + proton [cytosol]. Glucuronate transport in via proton symport Donepezil Metabolite M14, periplasmatic, no gene assigned.
- Donepezil Metabolite M9 [cytosol] -> Donepezil Metabolite M9 [periplasm]. beta-glucuronidase reaction product export Donepezil Metabolite M9, periplasmatic, no gene assigned.
- Donepezil Metabolite M9 [extracellular space] <-> Donepezil Metabolite M9 [periplasm]. Donepezil Metabolite M9 diffusion extracellular to periplasm, no gene assigned.
- Etravarine Dihydroxylated Glucuronide [extracellular space] <-> Etravarine Dihydroxylated Glucuronide [periplasm]. Etravarine Dihydroxylated Glucuronide diffusion extracellular to periplasm, no gene assigned.
- Etravarine Dihydroxylated Glucuronide [periplasm] + proton [periplasm] -> Etravarine Dihydroxylated Glucuronide [cytosol] + proton [cytosol]. Glucuronate transport in via proton symport Etravarine Dihydroxylated Glucuronide, periplasmatic, no gene assigned.
- Etravarine Dihydroxylated (M4, M5, M6) [cytosol] -> Etravarine Dihydroxylated (M4, M5, M6) [periplasm]. beta-glucuronidase reaction product export Etravarine Dihydroxylated (M4  M5  M6), periplasmatic, no gene assigned.
- Etravarine Dihydroxylated (M4, M5, M6) [extracellular space] <-> Etravarine Dihydroxylated (M4, M5, M6) [periplasm]. Etravarine Dihydroxylated (M4, M5, M6) diffusion extracellular to periplasm, no gene assigned.
- Dihydroxyvoriconazole Glucuronide [extracellular space] <-> Dihydroxyvoriconazole Glucuronide [periplasm]. Dihydroxyvoriconazole Glucuronide diffusion extracellular to periplasm, no gene assigned.
- Dihydroxyvoriconazole Glucuronide [periplasm] + proton [periplasm] -> Dihydroxyvoriconazole Glucuronide [cytosol] + proton [cytosol]. Glucuronate transport in via proton symport Dihydroxyvoriconazole Glucuronide, periplasmatic, no gene assigned.
- Dihydroxyvoriconazole [cytosol] -> Dihydroxyvoriconazole [periplasm]. beta-glucuronidase reaction product export Dihydroxyvoriconazole, periplasmatic, no gene assigned.
- Dihydroxyvoriconazole [extracellular space] <-> Dihydroxyvoriconazole [periplasm]. Dihydroxyvoriconazole diffusion extracellular to periplasm, no gene assigned.
- 2-deoxy-D-ribose [extracellular space] <-> 2-deoxy-D-ribose [periplasm]. 2-deoxy-D-ribose diffusion extracellular to periplasm, no gene assigned.
- ATP [cytosol] + 2-deoxy-D-ribose [periplasm] + Water [cytosol] -> ADP [cytosol] + 2-deoxy-D-ribose [cytosol] + proton [cytosol] + hydrogenphosphate [cytosol]. Deoxyribose transport via ABC system, periplasmatic, no gene assigned.
- Deoxyuridine [extracellular space] <-> Deoxyuridine [periplasm]. Deoxyuridine diffusion extracellular to periplasm, no gene assigned.
- Deoxyuridine [periplasm] + proton [periplasm] -> Deoxyuridine [cytosol] + proton [cytosol]. deoxyuridine transport in via proton symport, periplasmatic, no gene assigned.
- Dextrorphan O-Glucuronide [extracellular space] <-> Dextrorphan O-Glucuronide [periplasm]. Dextrorphan O-Glucuronide diffusion extracellular to periplasm, no gene assigned.
- Dextrorphan O-Glucuronide [periplasm] + proton [periplasm] -> Dextrorphan O-Glucuronide [cytosol] + proton [cytosol]. Glucuronate transport in via proton symport Dextrorphan O-Glucuronide, periplasmatic, no gene assigned.
- Dextrorphan [cytosol] -> Dextrorphan [periplasm]. beta-glucuronidase reaction product export Dextrorphan, periplasmatic, no gene assigned.
- Dextrorphan [extracellular space] <-> Dextrorphan [periplasm]. Dextrorphan diffusion extracellular to periplasm, no gene assigned.
- Efavirenz Glucuronide [extracellular space] <-> Efavirenz Glucuronide [periplasm]. Efavirenz Glucuronide diffusion extracellular to periplasm, no gene assigned.
- Efavirenz Glucuronide [periplasm] + proton [periplasm] -> Efavirenz Glucuronide [cytosol] + proton [cytosol]. Glucuronate transport in via proton symport Efavirenz Glucuronide, periplasmatic, no gene assigned.
- Efavirenz [cytosol] -> Efavirenz [periplasm]. beta-glucuronidase reaction product export Efavirenz, periplasmatic, no gene assigned.
- Efavirenz [extracellular space] <-> Efavirenz [periplasm]. Efavirenz diffusion extracellular to periplasm, no gene assigned.
- Eltrombopag Glucuronide (M2) [extracellular space] <-> Eltrombopag Glucuronide (M2) [periplasm]. Eltrombopag Glucuronide (M2) diffusion extracellular to periplasm, no gene assigned.
- Eltrombopag Glucuronide (M2) [periplasm] + proton [periplasm] -> Eltrombopag Glucuronide (M2) [cytosol] + proton [cytosol]. Glucuronate transport in via proton symport Eltrombopag Glucuronide (M2), periplasmatic, no gene assigned.
- Eltrombopag M3 (Glucuronide Conjugate) [extracellular space] <-> Eltrombopag M3 (Glucuronide Conjugate) [periplasm]. Eltrombopag M3 (Glucuronide Conjugate) diffusion extracellular to periplasm, no gene assigned.
- Eltrombopag M3 (Glucuronide Conjugate) [periplasm] + proton [periplasm] -> Eltrombopag M3 (Glucuronide Conjugate) [cytosol] + proton [cytosol]. Glucuronate transport in via proton symport Eltrombopag M3 (Glucuronide Conjugate), periplasmatic, no gene assigned.
- Eltrombopag M4 (Glucuronide Conjugate) [extracellular space] <-> Eltrombopag M4 (Glucuronide Conjugate) [periplasm]. Eltrombopag M4 (Glucuronide Conjugate) diffusion extracellular to periplasm, no gene assigned.
- Eltrombopag M4 (Glucuronide Conjugate) [periplasm] + proton [periplasm] -> Eltrombopag M4 (Glucuronide Conjugate) [cytosol] + proton [cytosol]. Glucuronate transport in via proton symport Eltrombopag M4 (Glucuronide Conjugate), periplasmatic, no gene assigned.
- Eltrombopag [cytosol] -> Eltrombopag [periplasm]. beta-glucuronidase reaction product export Eltrombopag, periplasmatic, no gene assigned.
- Eltrombopag [extracellular space] <-> Eltrombopag [periplasm]. Eltrombopag diffusion extracellular to periplasm, no gene assigned.
- 17beta-estradiol 3-glucosiduronic acid [extracellular space] <-> 17beta-estradiol 3-glucosiduronic acid [periplasm]. 17beta-estradiol 3-glucosiduronic acid diffusion extracellular to periplasm, no gene assigned.
- 17beta-estradiol 3-glucosiduronic acid [periplasm] + proton [periplasm] -> 17beta-estradiol 3-glucosiduronic acid [cytosol] + proton [cytosol]. Glucuronate transport in via proton symport estradiol-17-glucuronide, periplasmatic, no gene assigned.
- Estradiol c [cytosol] -> Estradiol c [periplasm]. beta-glucuronidase reaction product export estradiol, periplasmatic, no gene assigned.
- Estradiol c [extracellular space] <-> Estradiol c [periplasm]. estradiol diffusion extracellular to periplasm, no gene assigned.
- 16-Glucuronide-estriol [extracellular space] <-> 16-Glucuronide-estriol [periplasm]. 16-Glucuronide-estriol diffusion extracellular to periplasm, no gene assigned.
- 16-Glucuronide-estriol [periplasm] + proton [periplasm] -> 16-Glucuronide-estriol [cytosol] + proton [cytosol]. Glucuronate transport in via proton symport estriol-16-glucuronide, periplasmatic, no gene assigned.
- Estriol c [cytosol] -> Estriol c [periplasm]. beta-glucuronidase reaction product export estriol, periplasmatic, no gene assigned.
- Estriol c [extracellular space] <-> Estriol c [periplasm]. estriol diffusion extracellular to periplasm, no gene assigned.
- estrone 3-glucosiduronic acid [extracellular space] <-> estrone 3-glucosiduronic acid [periplasm]. estrone 3-glucosiduronic acid diffusion extracellular to periplasm, no gene assigned.
- estrone 3-glucosiduronic acid [periplasm] + proton [periplasm] -> estrone 3-glucosiduronic acid [cytosol] + proton [cytosol]. Glucuronate transport in via proton symport Estrone-3-glucuronide, periplasmatic, no gene assigned.
- Estrone cytosol [extracellular space] <-> Estrone cytosol [periplasm]. estrone diffusion extracellular to periplasm, no gene assigned.
- Estrone cytosol [cytosol] -> Estrone cytosol [periplasm]. beta-glucuronidase reaction product export estrone, periplasmatic, no gene assigned.
- Ethanolamine [extracellular space] <-> Ethanolamine [periplasm]. etha[c] diffusion extracellular to periplasm, no gene assigned.
- Ethanolamine [periplasm] + proton [periplasm] -> Ethanolamine [cytosol] + proton [cytosol]. Ethanolamine transport in via proton symport, periplasmatic, no gene assigned.
- ethanesulfonate [extracellular space] <-> ethanesulfonate [periplasm]. ethanesulfonate diffusion extracellular to periplasm, no gene assigned.
- ATP [cytosol] + ethanesulfonate [periplasm] + Water [cytosol] -> ADP [cytosol] + ethanesulfonate [cytosol] + proton [cytosol] + hydrogenphosphate [cytosol]. ethanesulfonate transport via ABC system, periplasmatic, no gene assigned.
- Ethanol [extracellular space] <-> Ethanol [periplasm]. ethanol diffusion extracellular to periplasm, no gene assigned.
- Ethanol [periplasm] + proton [periplasm] <-> Ethanol [cytosol] + proton [cytosol]. ethanol reversible transport via proton symport, periplasmatic, no gene assigned.
- Ezetimibe Glucuronide [extracellular space] <-> Ezetimibe Glucuronide [periplasm]. Ezetimibe Glucuronide diffusion extracellular to periplasm, no gene assigned.
- Ezetimibe Glucuronide [periplasm] + proton [periplasm] -> Ezetimibe Glucuronide [cytosol] + proton [cytosol]. Glucuronate transport in via proton symport Ezetimibe Glucuronide, periplasmatic, no gene assigned.
- Ezetimibe [cytosol] -> Ezetimibe [periplasm]. beta-glucuronidase reaction product export Ezetimibe, periplasmatic, no gene assigned.
- Ezetimibe [extracellular space] <-> Ezetimibe [periplasm]. Ezetimibe diffusion extracellular to periplasm, no gene assigned.
- formaldehyde [extracellular space] <-> formaldehyde [periplasm]. formaldehyde diffusion extracellular to periplasm, no gene assigned.
- formaldehyde [periplasm] <-> formaldehyde [cytosol]. Free Diffusion, periplasmatic, no gene assigned.
- 5-Fluorocytosine [extracellular space] <-> 5-Fluorocytosine [periplasm]. 5-Fluorocytosine diffusion extracellular to periplasm, no gene assigned.
- 5-Fluorocytosine [periplasm] <-> 5-Fluorocytosine [cytosol]. 5-fluorocytosine transport via Faciliated Diffusion, periplasmatic, no gene assigned.
- Fe2+ [extracellular space] <-> Fe2+ [periplasm]. Fe2+ diffusion extracellular to periplasm, no gene assigned.
- ATP [cytosol] + Fe2+ [periplasm] + Water [cytosol] -> ADP [cytosol] + Fe2+ [cytosol] + proton [cytosol] + hydrogenphosphate [cytosol]. iron (II) transport via ABC system, periplasmatic, no gene assigned.
- Fe3+ [extracellular space] <-> Fe3+ [periplasm]. Fe3+ diffusion extracellular to periplasm, no gene assigned.
- ATP [cytosol] + Fe3+ [periplasm] + Water [cytosol] -> ADP [cytosol] + Fe3+ [cytosol] + proton [cytosol] + hydrogenphosphate [cytosol]. iron (III) transport via ABC system, periplasmatic (EC 3.6.3.30), no gene assigned.
- Fe3+ [periplasm] -> Fe3+ [cytosol]. iron III transport, periplasmatic, no gene assigned.
- Ferrichrome [extracellular space] <-> Ferrichrome [periplasm]. Ferrichrome diffusion extracellular to periplasm, no gene assigned.
- ATP [cytosol] + Ferrichrome [periplasm] + Water [cytosol] -> ADP [cytosol] + Ferrichrome [cytosol] + proton [cytosol] + hydrogenphosphate [cytosol]. Ferrichrome transport via ABC module, periplasmatic (EC 3.6.3.34), no gene assigned.
- Folate [cytosol] -> Folate [periplasm]. Folate secretion, periplasmatic, no gene assigned.
- Folate [extracellular space] <-> Folate [periplasm]. Folate diffusion extracellular to periplasm, no gene assigned.
- Formate [extracellular space] <-> Formate [periplasm]. Formate diffusion extracellular to periplasm, no gene assigned.
- Formate [periplasm] + proton [periplasm] <-> Formate [cytosol] + proton [cytosol]. formate transport in via proton symport, periplasmatic, no gene assigned.
- D-Fructuronate [extracellular space] <-> D-Fructuronate [periplasm]. D-Fructuronate diffusion extracellular to periplasm, no gene assigned.
- D-Fructuronate [periplasm] + proton [periplasm] <-> D-Fructuronate [cytosol] + proton [cytosol]. D-fructuronate transport via proton symport, reversible, periplasmatic, no gene assigned.
- D-Fructose [extracellular space] <-> D-Fructose [periplasm]. D-Fructose diffusion extracellular to periplasm, no gene assigned.
- D-Fructose [periplasm] + Phosphoenolpyruvate [cytosol] -> D-Fructose 1-phosphate [cytosol] + Pyruvate [cytosol]. D-fructose transport via PEP:Pyr PTS, periplasmatic, no gene assigned.
- L-Fucose 1-phosphate [extracellular space] <-> L-Fucose 1-phosphate [periplasm]. L-Fucose 1-phosphate diffusion extracellular to periplasm, no gene assigned.
- L-Fucose 1-phosphate [periplasm] + 2 hydrogenphosphate [cytosol] <-> L-Fucose 1-phosphate [cytosol] + 2 hydrogenphosphate [periplasm]. Fucose 1-phosphate transport via phosphate antiport, periplasmatic, no gene assigned.
- Fumarate [extracellular space] <-> Fumarate [periplasm]. Fumarate diffusion extracellular to periplasm, no gene assigned.
- Fumarate [periplasm] + 2 proton [periplasm] -> Fumarate [cytosol] + 2 proton [cytosol]. Fumarate transport via proton symport (2 H), periplasmatic, no gene assigned.
- Fumarate [cytosol] <-> Fumarate [periplasm]. Fumarate transport via diffusion, periplasmatic, no gene assigned.
- Fumarate [periplasm] + proton [periplasm] -> Fumarate [cytosol] + proton [cytosol]. fumarate irreversible transport via symport, periplasmatic, no gene assigned.
- fluvstatin-glucuronide [extracellular space] <-> fluvstatin-glucuronide [periplasm]. fluvstatin-glucuronide diffusion extracellular to periplasm, no gene assigned.
- fluvstatin-glucuronide [periplasm] + proton [periplasm] -> fluvstatin-glucuronide [cytosol] + proton [cytosol]. Glucuronate transport in via proton symport fluvstatin-glucuronide, periplasmatic, no gene assigned.
- des-isopropyl-dihydro-fluvastatin-tetranor-glucuronide [extracellular space] <-> des-isopropyl-dihydro-fluvastatin-tetranor-glucuronide [periplasm]. des-isopropyl-dihydro-fluvastatin-tetranor-glucuronide diffusion extracellular to periplasm, no gene assigned.
- des-isopropyl-dihydro-fluvastatin-tetranor-glucuronide [periplasm] + proton [periplasm] -> des-isopropyl-dihydro-fluvastatin-tetranor-glucuronide [cytosol] + proton [cytosol]. Glucuronate transport in via proton symport des-isopropyl-dihydro-fluvastatin-tetranor-glucuronide, periplasmatic, no gene assigned.
- des-isopropyl-dihydro-fluvastatin-tetranor [cytosol] -> des-isopropyl-dihydro-fluvastatin-tetranor [periplasm]. beta-glucuronidase reaction product export des-isopropyl-dihydro-fluvastatin-tetranor, periplasmatic, no gene assigned.
- des-isopropyl-dihydro-fluvastatin-tetranor [extracellular space] <-> des-isopropyl-dihydro-fluvastatin-tetranor [periplasm]. des-isopropyl-dihydro-fluvastatin-tetranor diffusion extracellular to periplasm, no gene assigned.
- fluvastatin [cytosol] -> fluvastatin [periplasm]. beta-glucuronidase reaction product export fluvastatin, periplasmatic, no gene assigned.
- fluvastatin [extracellular space] <-> fluvastatin [periplasm]. fluvastatin diffusion extracellular to periplasm, no gene assigned.
- D-Glucose 6-phosphate [extracellular space] <-> D-Glucose 6-phosphate [periplasm]. D-Glucose 6-phosphate diffusion extracellular to periplasm, no gene assigned.
- D-Glucose 6-phosphate [periplasm] + 2 hydrogenphosphate [cytosol] -> D-Glucose 6-phosphate [cytosol] + 2 hydrogenphosphate [periplasm]. Glucose-6-phosphate transport via phosphate antiport, periplasmatic, no gene assigned.
- D-Galactonate [extracellular space] <-> D-Galactonate [periplasm]. D-Galactonate diffusion extracellular to periplasm, no gene assigned.
- D-Galactonate [periplasm] + proton [periplasm] <-> D-Galactonate [cytosol] + proton [cytosol]. D-galactonate transport via proton symport, reversible, periplasmatic, no gene assigned.
- D-Galactarate [extracellular space] <-> D-Galactarate [periplasm]. D-Galactarate diffusion extracellular to periplasm, no gene assigned.
- D-Galactarate [periplasm] + proton [periplasm] <-> D-Galactarate [cytosol] + proton [cytosol]. galactarate transport in via proton symport, periplasmatic, no gene assigned.
- galactitol [extracellular space] <-> galactitol [periplasm]. galactitol diffusion extracellular to periplasm, no gene assigned.
- galactitol [periplasm] + Phosphoenolpyruvate [cytosol] -> Galactitol 1-phosphate [cytosol] + Pyruvate [cytosol]. Galactitol transport via PEP:Pyr PTS, periplasmatic, no gene assigned.
- D-Galactose [extracellular space] <-> D-Galactose [periplasm]. D-Galactose diffusion extracellular to periplasm, no gene assigned.
- ATP [cytosol] + D-Galactose [periplasm] + Water [cytosol] -> ADP [cytosol] + D-Galactose [cytosol] + proton [cytosol] + hydrogenphosphate [cytosol]. D-galactose transport via ABC system, periplasmatic (EC 3.6.3.17), no gene assigned.
- D-Galactose [periplasm] <-> D-Galactose [cytosol]. Galactose Transport (Uniport), periplasmatic, no gene assigned.
- D-Galactose [periplasm] + 2 proton [periplasm] -> D-Galactose [cytosol] + 2 proton [cytosol]. D-Galactose Transport via Proton Symport, periplasmatic, no gene assigned.
- D-Glucosamine [extracellular space] <-> D-Glucosamine [periplasm]. D-Glucosamine diffusion extracellular to periplasm, no gene assigned.
- D-Glucosamine [periplasm] + Phosphoenolpyruvate [cytosol] -> D-Glucosamine 6-phosphate [cytosol] + Pyruvate [cytosol]. D-glucosamine transport via PEP:Pyr PTS, periplasmatic, no gene assigned.
- gamma-butyrobetaine [cytosol] -> gamma-butyrobetaine [periplasm]. gamma-butyrobetaine transport, periplasmatic, no gene assigned.
- glycocholate [extracellular space] <-> glycocholate [periplasm]. Glycocholate diffusion extracellular to periplasm, no gene assigned.
- glucuronide-conjugate of 3-methoxy-acetaminophen [extracellular space] <-> glucuronide-conjugate of 3-methoxy-acetaminophen [periplasm]. glucuronide-conjugate of 3-methoxy-acetaminophen diffusion extracellular to periplasm, no gene assigned.
- glucuronide-conjugate of 3-methoxy-acetaminophen [periplasm] + proton [periplasm] -> glucuronide-conjugate of 3-methoxy-acetaminophen [cytosol] + proton [cytosol]. Glucuronate transport in via proton symport glucuronide-conjugate of 3-methoxy-acetaminophen, periplasmatic, no gene assigned.
- D-gluconate [extracellular space] <-> D-gluconate [periplasm]. D-gluconate diffusion extracellular to periplasm, no gene assigned.
- D-gluconate [periplasm] + proton [periplasm] <-> D-gluconate [cytosol] + proton [cytosol]. D-gluconate transport via proton symport, reversible, periplasmatic, no gene assigned.
- D-glucarate(2-) [extracellular space] <-> D-glucarate(2-) [periplasm]. D-glucarate(2-) diffusion extracellular to periplasm, no gene assigned.
- D-glucarate(2-) [periplasm] + proton [periplasm] <-> D-glucarate(2-) [cytosol] + proton [cytosol]. glucarate transport in via proton symport, periplasmatic, no gene assigned.
- D-glucuronate [extracellular space] <-> D-glucuronate [periplasm]. D-glucuronate diffusion extracellular to periplasm, no gene assigned.
- D-glucuronate [periplasm] + proton [periplasm] <-> D-glucuronate [cytosol] + proton [cytosol]. glucuronate transport in via proton symport, periplasmatic, no gene assigned.
- D-glucose [extracellular space] <-> D-glucose [periplasm]. D-glucose diffusion extracellular to periplasm, no gene assigned.
- ATP [cytosol] + D-glucose [periplasm] + Water [cytosol] -> ADP [cytosol] + D-glucose [cytosol] + proton [cytosol] + hydrogenphosphate [cytosol]. D-glucose transport via ABC system, periplasmatic (EC 3.6.3.17), no gene assigned.
- D-glucose [periplasm] + Phosphoenolpyruvate [cytosol] -> D-Glucose 6-phosphate [cytosol] + Pyruvate [cytosol]. D-glucose transport via PEP:Pyr PTS, periplasmatic, no gene assigned.
- L-glutamine [extracellular space] <-> L-glutamine [periplasm]. L-glutamine diffusion extracellular to periplasm, no gene assigned.
- ATP [cytosol] + L-glutamine [periplasm] + Water [cytosol] -> ADP [cytosol] + L-glutamine [cytosol] + proton [cytosol] + hydrogenphosphate [cytosol]. L-glutamine transport via ABC system, periplasmatic (EC 3.6.3.21), no gene assigned.
- L-glutamine [periplasm] + proton [periplasm] <-> L-glutamine [cytosol] + proton [cytosol]. L-glutamine reversible transport via proton symport, periplasmatic, no gene assigned.
- Galantamine Glucuronide [extracellular space] <-> Galantamine Glucuronide [periplasm]. Galantamine Glucuronide diffusion extracellular to periplasm, no gene assigned.
- Galantamine Glucuronide [periplasm] + proton [periplasm] -> Galantamine Glucuronide [cytosol] + proton [cytosol]. Glucuronate transport in via proton symport Galantamine Glucuronide, periplasmatic, no gene assigned.
- Galantamine [cytosol] -> Galantamine [periplasm]. beta-glucuronidase reaction product export Galantamine, periplasmatic, no gene assigned.
- Galantamine [extracellular space] <-> Galantamine [periplasm]. Galantamine diffusion extracellular to periplasm, no gene assigned.
- L-glutamate [extracellular space] <-> L-glutamate [periplasm]. L-glutamate diffusion extracellular to periplasm, no gene assigned.
- ATP [cytosol] + L-glutamate [periplasm] + Water [cytosol] -> ADP [cytosol] + L-glutamate [cytosol] + proton [cytosol] + hydrogenphosphate [cytosol]. L-glutamate transport via ABC system, periplasmatic (EC 3.6.3.21), no gene assigned.
- L-glutamate [periplasm] + proton [periplasm] -> L-glutamate [cytosol] + proton [cytosol]. L-glutamate transport in via proton symport, periplasmatic, no gene assigned.
- L-glutamate [periplasm] + Sodium [periplasm] -> L-glutamate [cytosol] + Sodium [cytosol]. Major Facilitator (Mfs) Tcdb:2.A.18.6.3, periplasmatic, no gene assigned.
- Glycyl-L-asparagine [extracellular space] <-> Glycyl-L-asparagine [periplasm]. Glycyl-L-asparagine diffusion extracellular to periplasm, no gene assigned.
- ATP [cytosol] + Glycyl-L-asparagine [periplasm] + Water [cytosol] -> ADP [cytosol] + Glycyl-L-asparagine [cytosol] + proton [cytosol] + hydrogenphosphate [cytosol]. Glycyl-L-asparagine transport via ABC system, periplasmatic, no gene assigned.
- Glycyl-L-aspartate [extracellular space] <-> Glycyl-L-aspartate [periplasm]. Glycyl-L-aspartate diffusion extracellular to periplasm, no gene assigned.
- ATP [cytosol] + Glycyl-L-aspartate [periplasm] + Water [cytosol] -> ADP [cytosol] + Glycyl-L-aspartate [cytosol] + proton [cytosol] + hydrogenphosphate [cytosol]. Glycyl-L-aspartate transport via ABC system, periplasmatic, no gene assigned.
- glycine betaine [extracellular space] <-> glycine betaine [periplasm]. glycine betaine diffusion extracellular to periplasm, no gene assigned.